Galactose metabolism in Streptomyces clavuligerus
Subsystem of KBase model GCF_001693675.1, a genome-scale metabolic model of Streptomyces clavuligerus. It holds 9 reactions and 17 genes.
The model file names no subsystems; reactions are grouped by the subsystem or pathway that their identifiers have in BiGG, VMH, KEGG or MetaCyc, so a group may be only a fragment of its pathway.

1. ATP:D-tagatose-6-phosphate 1-phosphotransferase, EC 2.7.1.11, 2.7.1.144, 2.7.1.56
   ATP + D-Tagatose 6-phosphate ⇌ ADP + H+ + D-Tagatose 1,6-biphosphate  (cytosol)
   Genes: BB341_RS12310 or (BB341_RS21450 and BB341_RS25340 and BB341_RS07190)

2. D-tagatose 1,6-bisphosphate D-glyceraldehyde-3-phosphate-lyase (glycerone-phosphate-forming), EC 4.1.2.40
   D-Tagatose 1,6-biphosphate ⇌ Glycerone-phosphate + Glyceraldehyde3-phosphate  (cytosol)
   Genes: BB341_RS12305

3. UDPglucose 4-epimerase, EC 5.1.3.2
   UDP-glucose ⇌ UDP-galactose  (cytosol)
   Genes: BB341_RS02865 and BB341_RS22560 and BB341_RS02095 and BB341_RS15100 and BB341_RS07395 and BB341_RS17110 and BB341_RS07420 and BB341_RS29650 and BB341_RS00285

4. UTP:alpha-D-galactose-1-phosphate uridylyltransferase, EC 2.7.7.10
   UTP + D-Galactose 1-phosphate ⇌ PPi + UDP-galactose  (cytosol)
   Genes: BB341_RS17105

5. a-galactosidase (stachyose), EC 3.2.1.22
   H2O + Stachyose → Galactose + Melitose  (cytosol)
   Genes: BB341_RS02775

6. melibiose galactohydrolase, EC 3.2.1.22
   H2O + Melibiose ⇌ D-Glucose + Galactose  (cytosol)
   Genes: BB341_RS02775

7. ATP:D-galactose 1-phosphotransferase, EC 2.7.1.6
   ATP + Galactose ⇌ ADP + H+ + D-Galactose 1-phosphate  (cytosol)
   Genes: BB341_RS17115

8. Raffinose galactohydrolase, EC 3.2.1.22
   H2O + Melitose → Sucrose + Galactose  (cytosol)
   Genes: BB341_RS02775

9. rxn03838, EC 3.2.1.22
   H2O + Manninotriose → Galactose + Melibiose  (cytosol)
   Genes: BB341_RS02775